A KEGG organism pathway
Organism: Marinobacter sp. Arc7-DN-1 (Prokaryotes > Bacteria > other Gammaproteobacteria > Marinobacter)
Projected from a reference pathway through KEGG orthologs, so not all of it need apply to this organism.

Reactions
  1-Hydroxymethylnaphthalene => 1-Naphthaldehyde. 1-Hydroxymethylnaphthalene + NAD+ <=> 1-Naphthaldehyde + NADH + H+ (R06917, EC 1.1.1.1). Catalysed by S-(hydroxymethyl)glutathione dehydrogenase / alcohol dehydrogenase: D0851_14115.
  (2-Naphthyl)methanol => 2-Naphthaldehyde. (2-Naphthyl)methanol + NAD+ <=> 2-Naphthaldehyde + NADH + H+ (R06927, EC 1.1.1.1). Catalysed by S-(hydroxymethyl)glutathione dehydrogenase / alcohol dehydrogenase: D0851_14115.

The pathway described above: Naphthalene degradation - Marinobacter sp. Arc7-DN-1
KEGG pathway mara00626
Class: Metabolism > Xenobiotics biodegradation and metabolism
